AGORA2 Klebsiella pneumoniae subsp pneumoniae KPNIH16: Glycerophospholipid metabolism (part 1 of 2)
Organism: Klebsiella pneumoniae subsp pneumoniae KPNIH16
211 reactions and 92 genes.
Reactions are grouped by the subsystem they have in other AGORA2 strains.

reaction | equation | compartment | EC | gene rule | PMID
AAGPH: 2-Acyl-1-(1-alkenyl)-sn-glycero-3-phosphate hydrolase | 2-Acyl-1-(1-Alkenyl)-Sn-Glycero-3-Phosphate + Water <=> 1-Alkenyl-2-acylglycerol + 2 proton + hydrogenphosphate | cytoplasm | - | WP_002911505.1 | -
AAGCPT: CDPcholine:1-alkenyl-2-acylglycerol cholinephosphotransferase | 1-Alkenyl-2-acylglycerol + CDPcholine <=> Choline plasmalogen + CMP + proton | cytoplasm | - | WP_004144121.1 | -
AGPAT: Acetyl-CoA:1-alkyl-sn-glycero-3-phosphate 2-O-acetyltransferase | 1-alkyl-sn-glycerol 3-phosphate(1-) + Acetyl-CoA + proton <=> 2-Acetyl-1-alkyl-sn-glycero-3-phosphate + Coenzyme A | cytoplasm | - | WP_002901491.1 or KPNIH16_RS15820 or KPNIH16_RS08145 or WP_002902981.1 | -
AIHPDCOATA: 14-methyl-hexa-decanoyl-ACP[acyl-carrier-protein] transferase | 14-methyl-hexa-decanoyl-ACP + Coenzyme A <=> acyl carrier protein + fa12coa,Anteiso-C17:0 CoA Anteisoheptadecanoyl-CoA | cytoplasm | 2.3.1.180 | WP_002899289.1 or KPNIH16_RS04680 or KPNIH16_RS10370 | -
2MBCOATA: 2-methylbutanoyl-CoA[acyl-carrier-protein] transferase | 2-methylbutanoyl-CoA(4-) + acyl carrier protein <=> 2-methylbutanoyl-ACP,2-methylbutyryl-ACP + Coenzyme A | cytoplasm | 2.3.1.180 | KPNIH16_RS04680 or KPNIH16_RS10370 or WP_002899289.1 | -
AIPDCOATA: 12-methyl-tetra-decanoyl-ACP[acyl-carrier-protein] transferase | 12-methyl-tetra-decanoyl-ACP + Coenzyme A <=> acyl carrier protein + fa4coa,Anteiso-C15:0 CoA Anteisopentadecanoyl-CoA | cytoplasm | 2.3.1.180 | WP_002899289.1 or KPNIH16_RS10370 or KPNIH16_RS04680 | -
IBCOATA: 2-methylpropionyl-CoA[acyl-carrier-protein] transferase | acyl carrier protein + isobutyryl-CoA(4-) <=> 2-methylpropionyl-ACP,isobutyryl-ACP + Coenzyme A | cytoplasm | 2.3.1.180 | KPNIH16_RS10370 or KPNIH16_RS04680 or WP_002899289.1 | -
IHDCOATA: 14-methyl-pentadecanoyl-ACP[acyl-carrier-protein] transferase | 14-methyl-pentadecanoyl-ACP + Coenzyme A <=> acyl carrier protein + fa6coa,Iso-C16:0 CoA Isohexadecanoyl-CoA | cytoplasm | 2.3.1.180 | KPNIH16_RS04680 or KPNIH16_RS10370 or WP_002899289.1 | -
IHPDCOATA: 15-methyl-hexa-decanoyl-ACP[acyl-carrier-protein] transferase | 15-methyl-hexa-decanoyl-ACP + Coenzyme A <=> acyl carrier protein + fa11coa, Iso-C17:0 CoA Isoheptadecanoyl-CoA | cytoplasm | 2.3.1.180 | WP_002899289.1 or KPNIH16_RS04680 or KPNIH16_RS10370 | -
IPDCOATA: 13-methyl-tetra-decanoyl-ACP[acyl-carrier-protein] transferase | 13-methyl-tetra-decanoyl-ACP + Coenzyme A <=> acyl carrier protein + fa3coa,Iso-C15:0 CoA Isopentadecanoyl-CoA | cytoplasm | 2.3.1.180 | KPNIH16_RS04680 or KPNIH16_RS10370 or WP_002899289.1 | -
ITDCOATA: 12-methyl-tridecanoyl-ACP[acyl-carrier-protein] transferase | 12-methyl-tridecanoyl-ACP + Coenzyme A <=> acyl carrier protein + fa1coa,Iso-C14:0 CoA Isotetradecanoyl-CoA | cytoplasm | 2.3.1.180 | WP_002899289.1 or KPNIH16_RS10370 or KPNIH16_RS04680 | -
IVCOATA: 3-methylbutanoyl-CoA[acyl-carrier-protein] transferase | acyl carrier protein + Isovaleryl-CoA <=> 3-methylbutanoyl-ACP,isovaleryl-ACP + Coenzyme A | cytoplasm | 2.3.1.180 | WP_002899289.1 or KPNIH16_RS10370 or KPNIH16_RS04680 | -
PMTCOATA: hexadecanoyl-ACP[acyl-carrier-protein] transferase | Coenzyme A + Palmitoyl-ACP (n-C16:0ACP) <=> acyl carrier protein + Palmitoyl-CoA (n-C16:0CoA) | cytoplasm | 2.3.1.180 | WP_002899289.1 or KPNIH16_RS10370 or KPNIH16_RS04680 | -
STCOATA: stearyl-ACP[acyl-carrier-protein] transferase | Coenzyme A + Octadecanoyl-ACP (n-C18:0ACP) <=> acyl carrier protein + Stearoyl-CoA (n-C18:0CoA) | cytoplasm | 2.3.1.180 | KPNIH16_RS10370 or KPNIH16_RS04680 or WP_002899289.1 | -
TDCOATA: tetradecanoyl-ACP[acyl-carrier-protein] transferase | Coenzyme A + Myristoyl-ACP (n-C14:0ACP) <=> acyl carrier protein + Tetradecanoyl-CoA (n-C14:0CoA) | cytoplasm | 2.3.1.180 | KPNIH16_RS10370 or KPNIH16_RS04680 or WP_002899289.1 | -
ACOAAGPAT140: myristoyl-1-acylglycerol-3-phosphate O-acyltransferase | 1-tetradecanoyl-sn-glycerol 3-phosphate + Tetradecanoyl-CoA (n-C14:0CoA) => Coenzyme A + 1,2-ditetradecanoyl-sn-glycerol 3-phosphate | cytoplasm | 2.3.1.51 | WP_002916826.1 or KPNIH16_RS24695 | -
DASYN140: CDP-diacylglycerol synthetase (n-C14:0) | CTP + proton + 1,2-ditetradecanoyl-sn-glycerol 3-phosphate => CDP-1,2-ditetradecanoylglycerol + Diphosphate | cytoplasm | 2.7.7.41 | WP_002889318.1 or KPNIH16_RS07745 | -
CDAPPA140: CDP-Diacylglycerol pyrophostatase (n-C14:0) | CDP-1,2-ditetradecanoylglycerol + Water => CMP + 2 proton + 1,2-ditetradecanoyl-sn-glycerol 3-phosphate | cytoplasm | 3.6.1.26 | KPNIH16_RS07140 | -
PGSA140: Phosphatidylglycerol synthase (n-C14:0) | CDP-1,2-ditetradecanoylglycerol + Glycerol 3-phosphate => CMP + proton + Phosphatidylglycerophosphate (ditetradecanoyl, n-C14:0) | cytoplasm | 2.7.8.5 | WP_002911537.1 or KPNIH16_RS16310 | -
PGPP140: phosphatidylglycerol phosphate phosphatase (n-C14:0) | Water + Phosphatidylglycerophosphate (ditetradecanoyl, n-C14:0) => Phosphatidylglycerol (ditetradecanoyl, n-C14:0) + hydrogenphosphate | cytoplasm | 3.1.3.27 | WP_004191729.1 or KPNIH16_RS23440 or KPNIH16_RS08425 or WP_002901779.1 | -
CLPNS140: myristoyl-cardiolipin synthase | 2 Phosphatidylglycerol (ditetradecanoyl, n-C14:0) <=> cardiolipin (tetratetradecanoyl, n-C14:0) + Glycerol | cytoplasm | 2.7.8.- | KPNIH16_RS22320 or KPNIH16_RS15025 | -
CLPNS160: palmitoyl-cardiolipin synthase | 2 Phosphatidylglycerol (dihexadecanoyl, n-C16:0) <=> cardiolipin (tetrahexadecanoyl, n-C16:0) + Glycerol | cytoplasm | 2.7.8.- | KPNIH16_RS22320 or KPNIH16_RS15025 | -
CLPNS180: stearoyl-cardiolipin synthase | 2 Phosphatidylglycerol (dioctadecanoyl, n-C18:0) <=> cardiolipin (tetraoctadecanoyl, n-C18:0) + Glycerol | cytoplasm | 2.7.8.- | KPNIH16_RS22320 or KPNIH16_RS15025 | -
CLPNSAI15: anteisopentadecanoyl-cardiolipin synthase | 2 Phosphatidylglycerol (12-methyl-tetradecanoyl, anteiso-C15) <=> cardiolipin (12-methyl-tetradecanoyl, anteiso-C15) + Glycerol | cytoplasm | 2.7.8.- | KPNIH16_RS15025 or KPNIH16_RS22320 | -
CLPNSAI17: anteisoheptadecanoyl-cardiolipin synthase | 2 Phosphatidylglycerol (14-methyl-hexadecanoyl, anteiso-C17) <=> cardiolipin (14-methyl-hexadecanoyl, anteiso-C17) + Glycerol | cytoplasm | 2.7.8.- | KPNIH16_RS15025 or KPNIH16_RS22320 | -
CLPNSI14: isotetradecanoyl-cardiolipin synthase | 2 Phosphatidylglycerol (12-methyltridecanoyl, iso-C14) <=> cardiolipin (12-methyl-tridecanoyl, iso-C14) + Glycerol | cytoplasm | 2.7.8.- | KPNIH16_RS22320 or KPNIH16_RS15025 | -
CLPNSI15: isopentadecanoyl-cardiolipin synthase | 2 Phosphatidylglycerol (13-methyltetradecanoyl, iso-C15) <=> cardiolipin (13-methyl-tetradecanoyl, iso-C15) + Glycerol | cytoplasm | 2.7.8.- | KPNIH16_RS22320 or KPNIH16_RS15025 | -
CLPNSI16: isohexadecanoyl-cardiolipin synthase | 2 Phosphatidylglycerol (14-methylpentadecanoyl, iso-C16) <=> cardiolipin (14-methyl-pentadecanoyl, iso-C16) + Glycerol | cytoplasm | 2.7.8.- | KPNIH16_RS15025 or KPNIH16_RS22320 | -
CLPNSI17: isoheptadecanoyl-cardiolipin synthase | 2 Phosphatidylglycerol (15-methyl-hexadecanoyl, iso-C17) <=> cardiolipin (15-methyl-hexadecanoyl, iso-C17) + Glycerol | cytoplasm | 2.7.8.- | KPNIH16_RS15025 or KPNIH16_RS22320 | -
GLYCDH: Glycerol dehydratase | Glycerol => 3-Hydroxypropanal + Water | cytoplasm | 4.2.1.30 | WP_002917670.1 | -
GLYCDx: Glycerol dehydrogenase | Glycerol + Nicotinamide adenine dinucleotide => glycerone + proton + Nicotinamide adenine dinucleotide - reduced | cytoplasm | 1.1.1.6 | KPNIH16_RS24985 or KPNIH16_RS09415 or KPNIH16_RS29905 or KPNIH16_RS21380 or WP_004146274.1 or WP_002917681.1 or KPNIH16_RS21380 or KPNIH16_RS29905 or KPNIH16_RS09415 or KPNIH16_RS24985 or WP_002917681.1 or WP_004146274.1 | -
DHAK: dihydroxyacetone kinase | ATP + glycerone => ADP + Dihydroxyacetone phosphate + proton | cytoplasm | 2.7.1.29 | KPNIH16_RS25005 | -
ALKP: Alkaline Phosphatase | Dihydroxyacetone phosphate + Water => glycerone + hydrogenphosphate | cytoplasm | 3.1.3.1 | KPNIH16_RS23220 or WP_004232385.1 or WP_002904861.1 or WP_002902516.1 or WP_002904854.1 or WP_002895889.1 or WP_004151530.1 | -
G3PD1: Glycerol-3-Phosphate Dehydrogenase (NAD) | Glycerol 3-phosphate + Nicotinamide adenine dinucleotide <=> Dihydroxyacetone phosphate + proton + Nicotinamide adenine dinucleotide - reduced | cytoplasm | 1.1.1.94 | KPNIH16_RS06355 or KPNIH16_RS06355 | -
GPOAT: Acyl-CoA:glycerone-phosphate O-acyltransferase | Acyl coenzyme A + Dihydroxyacetone phosphate <=> 1-acylglycerone 3-phosphate(2-) + Coenzyme A + proton | cytoplasm | - | KPNIH16_RS10565 or WP_004146576.1 | -
GLYH: Glycerol hydro-lyase | Glycerol <=> Water + (S)-lactaldehyde | cytoplasm | 4.2.1.30 | WP_002917670.1 | -
GLYK: Glycerol Kinase | ATP + Glycerol => ADP + Glycerol 3-phosphate + proton | cytoplasm | 2.7.1.30 | WP_002922944.1 or KPNIH16_RS07120 | -
G3PAT120: glycerol-3-phosphate acyltransferase (C12:0) | Dodecanoyl-ACP (n-C12:0ACP) + Glycerol 3-phosphate => 1-acyl-sn-glycerol 3-phosphate(2-) + acyl carrier protein | cytoplasm | 2.3.1.15 | KPNIH16_RS10730 or WP_002916866.1 or (KPNIH16_RS10380 and KPNIH16_RS24825) | -
AGPAT120: 1-tetradecanoyl-sn-glycerol 3-phosphate O-acyltransferase (n-C12:0) | 1-acyl-sn-glycerol 3-phosphate(2-) + Dodecanoyl-ACP (n-C12:0ACP) => acyl carrier protein + 1,2-didodecanoyl-sn-glycerol 3-phosphate | cytoplasm | 2.3.1.51 | KPNIH16_RS24695 or WP_002916826.1 | -
DASYN120: CDP-diacylglycerol synthetase (n-C12:0) | CTP + proton + 1,2-didodecanoyl-sn-glycerol 3-phosphate => CDP-1,2-didodecanoylglycerol + Diphosphate | cytoplasm | 2.7.7.41 | KPNIH16_RS07745 or WP_002889318.1 | -
CDAPPA120: CDP-Diacylglycerol pyrophostatase (n-C12:0) | CDP-1,2-didodecanoylglycerol + Water => CMP + 2 proton + 1,2-didodecanoyl-sn-glycerol 3-phosphate | cytoplasm | 3.6.1.26 | KPNIH16_RS07140 | -
PGSA120: Phosphatidylglycerol synthase (n-C12:0) | CDP-1,2-didodecanoylglycerol + Glycerol 3-phosphate => CMP + proton + Phosphatidylglycerophosphate (didodecanoyl, n-C12:0) | cytoplasm | 2.7.8.5 | KPNIH16_RS16310 or WP_002911537.1 | -
PGPP120: phosphatidylglycerol phosphate phosphatase (n-C14:0) | Water + Phosphatidylglycerophosphate (didodecanoyl, n-C12:0) => Phosphatidylglycerol (didodecanoyl, n-C12:0) + hydrogenphosphate | cytoplasm | 3.1.3.27 | WP_004191729.1 or KPNIH16_RS23440 or WP_002901779.1 or KPNIH16_RS08425 | -
PSSA120: Phosphatidylserine syntase (n-C12:0) | CDP-1,2-didodecanoylglycerol + L-serine => CMP + proton + phosphatidylserine (didodecanoyl, n-C12:0) | cytoplasm | 2.7.8.8 | KPNIH16_RS07590 | -
PSD120: Phosphatidylserine decarboxylase (n-C12:0) | proton + phosphatidylserine (didodecanoyl, n-C12:0) => Carbon dioxide + phosphatidylethanolamine (didodecanoyl, n-C12:0) | cytoplasm | 4.1.1.65 | KPNIH16_RS11895 | -
LPLIPAL1A120: Lysophospholipase L1 (2-acylglycerophosphotidate, n-C12:0) | 1-acyl-sn-glycerol 3-phosphate(2-) + Water => laurate + Glycerol 3-phosphate + proton | cytoplasm | 3.1.1.5 | KPNIH16_RS05970 or WP_002883412.1 | -
G3PAT140: glycerol-3-phosphate acyltransferase (C14:0) | Glycerol 3-phosphate + Myristoyl-ACP (n-C14:0ACP) => 1-tetradecanoyl-sn-glycerol 3-phosphate + acyl carrier protein | cytoplasm | 2.3.1.15 | WP_002916866.1 or KPNIH16_RS10730 or (KPNIH16_RS24825 and KPNIH16_RS10380) | -
AGPAT140: 1-tetradecanoyl-sn-glycerol 3-phosphate O-acyltransferase (n-C14:0) | 1-tetradecanoyl-sn-glycerol 3-phosphate + Myristoyl-ACP (n-C14:0ACP) => acyl carrier protein + 1,2-ditetradecanoyl-sn-glycerol 3-phosphate | cytoplasm | 2.3.1.51 | KPNIH16_RS24695 or WP_002916826.1 | -
LPLIPAL1A140: Lysophospholipase L1 (2-acylglycerophosphotidate, n-C14:0) | 1-tetradecanoyl-sn-glycerol 3-phosphate + Water => Glycerol 3-phosphate + proton + tetradecanoate (n-C14:0) | cytoplasm | 3.1.1.5 | WP_002883412.1 or KPNIH16_RS05970 | -
G3PAT141: glycerol-3-phosphate acyltransferase (C14:1) | Glycerol 3-phosphate + cis-tetradec-7-enoyl-[acyl-carrier protein] (n-C14:1) => 1-tetradec-7-enoyl-sn-glycerol 3-phosphate + acyl carrier protein | cytoplasm | 2.3.1.15 | WP_002916866.1 or KPNIH16_RS10730 or (KPNIH16_RS24825 and KPNIH16_RS10380) | -
AGPAT141: 1-tetradec-7-enoyl-sn-glycerol 3-phosphate O-acyltransferase (n-C14:1) | 1-tetradec-7-enoyl-sn-glycerol 3-phosphate + cis-tetradec-7-enoyl-[acyl-carrier protein] (n-C14:1) => acyl carrier protein + 1,2-ditetradec-7-enoyl-sn-glycerol 3-phosphate | cytoplasm | 2.3.1.51 | WP_002916826.1 or KPNIH16_RS24695 | -
DASYN141: CDP-diacylglycerol synthetase (n-C14:1) | CTP + proton + 1,2-ditetradec-7-enoyl-sn-glycerol 3-phosphate => CDP-1,2-ditetradec-7-enoylglycerol + Diphosphate | cytoplasm | 2.7.7.41 | WP_002889318.1 or KPNIH16_RS07745 | -
CDAPPA141: CDP-Diacylglycerol pyrophostatase (n-C14:1) | CDP-1,2-ditetradec-7-enoylglycerol + Water => CMP + 2 proton + 1,2-ditetradec-7-enoyl-sn-glycerol 3-phosphate | cytoplasm | 3.6.1.26 | KPNIH16_RS07140 | -
PGSA141: Phosphatidylglycerol synthase (n-C14:1) | CDP-1,2-ditetradec-7-enoylglycerol + Glycerol 3-phosphate => CMP + proton + Phosphatidylglycerophosphate (ditetradec-7-enoyl, n-C14:1) | cytoplasm | 2.7.8.5 | WP_002911537.1 or KPNIH16_RS16310 | -
PGPP141: phosphatidylglycerol phosphate phosphatase (n-C14:1) | Water + Phosphatidylglycerophosphate (ditetradec-7-enoyl, n-C14:1) => Phosphatidylglycerol (ditetradec-7-enoyl, n-C14:1) + hydrogenphosphate | cytoplasm | 3.1.3.27 | WP_004191729.1 or KPNIH16_RS23440 or WP_002901779.1 or KPNIH16_RS08425 | -
PSSA141: Phosphatidylserine syntase (n-C14:1) | CDP-1,2-ditetradec-7-enoylglycerol + L-serine => CMP + proton + phosphatidylserine (ditetradec-7-enoyl, n-C14:1) | cytoplasm | 2.7.8.8 | KPNIH16_RS07590 | -
PSD141: Phosphatidylserine decarboxylase (n-C14:1) | proton + phosphatidylserine (ditetradec-7-enoyl, n-C14:1) => Carbon dioxide + phosphatidylethanolamine (ditetradec-7-enoyl, n-C14:1) | cytoplasm | 4.1.1.65 | KPNIH16_RS11895 | -
LPLIPAL1A141: Lysophospholipase L1 (2-acylglycerophosphotidate, n-C14:1) | 1-tetradec-7-enoyl-sn-glycerol 3-phosphate + Water => Glycerol 3-phosphate + proton + tetradecenoate (n-C14:1) | cytoplasm | 3.1.1.5 | WP_002883412.1 or KPNIH16_RS05970 | -
G3PAT160: glycerol-3-phosphate acyltransferase (C16:0) | Glycerol 3-phosphate + Palmitoyl-ACP (n-C16:0ACP) => 1-hexadecanoyl-sn-glycerol 3-phosphate + acyl carrier protein | cytoplasm | 2.3.1.15 | WP_002916866.1 or KPNIH16_RS10730 or (KPNIH16_RS24825 and KPNIH16_RS10380) | -
ACOAAGPAT160: palmitoyl-1-acylglycerol-3-phosphate O-acyltransferase | 1-hexadecanoyl-sn-glycerol 3-phosphate + Palmitoyl-CoA (n-C16:0CoA) => Coenzyme A + 1,2-dihexadecanoyl-sn-glycerol 3-phosphate | cytoplasm | 2.3.1.51 | WP_002916826.1 or KPNIH16_RS24695 | -
DASYN160: CDP-diacylglycerol synthetase (n-C16:0) | CTP + proton + 1,2-dihexadecanoyl-sn-glycerol 3-phosphate => CDP-1,2-dihexadecanoylglycerol + Diphosphate | cytoplasm | 2.7.7.41 | KPNIH16_RS07745 or WP_002889318.1 | -
CDAPPA160: CDP-Diacylglycerol pyrophostatase (n-C16:0) | CDP-1,2-dihexadecanoylglycerol + Water => CMP + 2 proton + 1,2-dihexadecanoyl-sn-glycerol 3-phosphate | cytoplasm | 3.6.1.26 | KPNIH16_RS07140 | -
PGSA160: Phosphatidylglycerol synthase (n-C16:0) | CDP-1,2-dihexadecanoylglycerol + Glycerol 3-phosphate => CMP + proton + Phosphatidylglycerophosphate (dihexadecanoyl, n-C16:0) | cytoplasm | 2.7.8.5 | KPNIH16_RS16310 or WP_002911537.1 | -
PGPP160: phosphatidylglycerol phosphate phosphatase (n-C16:0) | Water + Phosphatidylglycerophosphate (dihexadecanoyl, n-C16:0) => Phosphatidylglycerol (dihexadecanoyl, n-C16:0) + hydrogenphosphate | cytoplasm | 3.1.3.27 | WP_004191729.1 or KPNIH16_RS23440 or KPNIH16_RS08425 or WP_002901779.1 | -
PSSA160: Phosphatidylserine syntase (n-C16:0) | CDP-1,2-dihexadecanoylglycerol + L-serine => CMP + proton + phosphatidylserine (dihexadecanoyl, n-C16:0) | cytoplasm | 2.7.8.8 | KPNIH16_RS07590 | -
PSD160: Phosphatidylserine decarboxylase (n-C16:0) | proton + phosphatidylserine (dihexadecanoyl, n-C16:0) => Carbon dioxide + phosphatidylethanolamine (dihexadecanoyl, n-C16:0) | cytoplasm | 4.1.1.65 | KPNIH16_RS11895 | -
AGPAT160: 1-hexadecanoyl-sn-glycerol 3-phosphate O-acyltransferase (n-C16:0) | 1-hexadecanoyl-sn-glycerol 3-phosphate + Palmitoyl-ACP (n-C16:0ACP) => acyl carrier protein + 1,2-dihexadecanoyl-sn-glycerol 3-phosphate | cytoplasm | 2.3.1.51 | WP_002916826.1 or KPNIH16_RS24695 | -
LPLIPAL1A160: Lysophospholipase L1 (2-acylglycerophosphotidate, n-C16:0) | 1-hexadecanoyl-sn-glycerol 3-phosphate + Water => Glycerol 3-phosphate + proton + Hexadecanoate (n-C16:0) | cytoplasm | 3.1.1.5 | KPNIH16_RS05970 or WP_002883412.1 | -
G3PAT161: glycerol-3-phosphate acyltransferase (C16:1) | Glycerol 3-phosphate + cis-hexadec-9-enoyl-[acyl-carrier protein] (n-C16:1) => 1-hexadec-9-enoyl-sn-glycerol 3-phosphate + acyl carrier protein | cytoplasm | 2.3.1.15 | WP_002916866.1 or KPNIH16_RS10730 or (KPNIH16_RS10380 and KPNIH16_RS24825) | -
AGPAT161: 1-hexadec-7-enoyl-sn-glycerol 3-phosphate O-acyltransferase (n-C16:1) | 1-hexadec-9-enoyl-sn-glycerol 3-phosphate + cis-hexadec-9-enoyl-[acyl-carrier protein] (n-C16:1) => acyl carrier protein + 1,2-dihexadec-9-enoyl-sn-glycerol 3-phosphate | cytoplasm | 2.3.1.51 | WP_002916826.1 or KPNIH16_RS24695 | -
DASYN161: CDP-diacylglycerol synthetase (n-C16:1) | CTP + proton + 1,2-dihexadec-9-enoyl-sn-glycerol 3-phosphate => CDP-1,2-dihexadec-9-enoylglycerol + Diphosphate | cytoplasm | 2.7.7.41 | KPNIH16_RS07745 or WP_002889318.1 | -
CDAPPA161: CDP-Diacylglycerol pyrophostatase (n-C16:1) | CDP-1,2-dihexadec-9-enoylglycerol + Water => CMP + 2 proton + 1,2-dihexadec-9-enoyl-sn-glycerol 3-phosphate | cytoplasm | 3.6.1.26 | KPNIH16_RS07140 | -
PGSA161: Phosphatidylglycerol synthase (n-C16:1) | CDP-1,2-dihexadec-9-enoylglycerol + Glycerol 3-phosphate => CMP + proton + Phosphatidylglycerophosphate (dihexadec-9-enoyl, n-C16:1) | cytoplasm | 2.7.8.5 | WP_002911537.1 or KPNIH16_RS16310 | -
PGPP161: phosphatidylglycerol phosphate phosphatase (n-C16:1) | Water + Phosphatidylglycerophosphate (dihexadec-9-enoyl, n-C16:1) => Phosphatidylglycerol (dihexadec-9-enoyl, n-C16:1) + hydrogenphosphate | cytoplasm | 3.1.3.27 | KPNIH16_RS23440 or WP_004191729.1 or WP_002901779.1 or KPNIH16_RS08425 | -
PSSA161: Phosphatidylserine syntase (n-C16:1) | CDP-1,2-dihexadec-9-enoylglycerol + L-serine => CMP + proton + phosphatidylserine (dihexadec-9-enoyl, n-C16:1) | cytoplasm | 2.7.8.8 | KPNIH16_RS07590 | -
PSD161: Phosphatidylserine decarboxylase (n-C16:1) | proton + phosphatidylserine (dihexadec-9-enoyl, n-C16:1) => Carbon dioxide + phosphatidylethanolamine (dihexadec-9enoyl, n-C16:1) | cytoplasm | 4.1.1.65 | KPNIH16_RS11895 | -
LPLIPAL1A161: Lysophospholipase L1 (2-acylglycerophosphotidate, n-C16:1) | 1-hexadec-9-enoyl-sn-glycerol 3-phosphate + Water => Glycerol 3-phosphate + proton + Hexadecenoate (n-C16:1) | cytoplasm | 3.1.1.5 | WP_002883412.1 or KPNIH16_RS05970 | -
G3PAT180: glycerol-3-phosphate acyltransferase (C18:0) | Glycerol 3-phosphate + Octadecanoyl-ACP (n-C18:0ACP) => 1-octadecanoyl-sn-glycerol 3-phosphate + acyl carrier protein | cytoplasm | 2.3.1.15 | WP_002916866.1 or KPNIH16_RS10730 or (KPNIH16_RS10380 and KPNIH16_RS24825) | -
ACOAAGPAT180: stearoyl-1-acylglycerol-3-phosphate O-acyltransferase | 1-octadecanoyl-sn-glycerol 3-phosphate + Stearoyl-CoA (n-C18:0CoA) => Coenzyme A + 1,2-dioctadecanoyl-sn-glycerol 3-phosphate | cytoplasm | 2.3.1.51 | WP_002916826.1 or KPNIH16_RS24695 | -
DASYN180: CDP-diacylglycerol synthetase (n-C18:0) | CTP + proton + 1,2-dioctadecanoyl-sn-glycerol 3-phosphate => CDP-1,2-dioctadecanoylglycerol + Diphosphate | cytoplasm | 2.7.7.41 | WP_002889318.1 or KPNIH16_RS07745 | -
CDAPPA180: CDP-Diacylglycerol pyrophostatase (n-C18:0) | CDP-1,2-dioctadecanoylglycerol + Water => CMP + 2 proton + 1,2-dioctadecanoyl-sn-glycerol 3-phosphate | cytoplasm | 3.6.1.26 | KPNIH16_RS07140 | -
PGSA180: Phosphatidylglycerol synthase (n-C18:0) | CDP-1,2-dioctadecanoylglycerol + Glycerol 3-phosphate => CMP + proton + Phosphatidylglycerophosphate (dioctadecanoyl, n-C18:0) | cytoplasm | 2.7.8.5 | WP_002911537.1 or KPNIH16_RS16310 | -
PGPP180: phosphatidylglycerol phosphate phosphatase (n-C18:0) | Water + Phosphatidylglycerophosphate (dioctadecanoyl, n-C18:0) => Phosphatidylglycerol (dioctadecanoyl, n-C18:0) + hydrogenphosphate | cytoplasm | 3.1.3.27 | WP_004191729.1 or KPNIH16_RS23440 or WP_002901779.1 or KPNIH16_RS08425 | -
PSSA180: Phosphatidylserine syntase (n-C18:0) | CDP-1,2-dioctadecanoylglycerol + L-serine => CMP + proton + phosphatidylserine (dioctadecanoyl, n-C18:0) | cytoplasm | 2.7.8.8 | KPNIH16_RS07590 | -
PSD180: Phosphatidylserine decarboxylase (n-C18:0) | proton + phosphatidylserine (dioctadecanoyl, n-C18:0) => Carbon dioxide + phosphatidylethanolamine (dioctadecanoyl, n-C18:0) | cytoplasm | 4.1.1.65 | KPNIH16_RS11895 | -
AGPAT180: 1-octadecanoyl-sn-glycerol 3-phosphate O-acyltransferase (n-C18:0) | 1-octadecanoyl-sn-glycerol 3-phosphate + Octadecanoyl-ACP (n-C18:0ACP) => acyl carrier protein + 1,2-dioctadecanoyl-sn-glycerol 3-phosphate | cytoplasm | 2.3.1.51 | WP_002916826.1 or KPNIH16_RS24695 | -
LPLIPAL1A180: Lysophospholipase L1 (2-acylglycerophosphotidate, n-C18:0) | 1-octadecanoyl-sn-glycerol 3-phosphate + Water => Glycerol 3-phosphate + proton + octadecanoate (n-C18:0) | cytoplasm | 3.1.1.5 | KPNIH16_RS05970 or WP_002883412.1 | -
G3PAT181: glycerol-3-phosphate acyltransferase (C18:1) | Glycerol 3-phosphate + cis-octadec-11-enoyl-[acyl-carrier protein] (n-C18:1) => 1-octadec-11-enoyl-sn-glycerol 3-phosphate + acyl carrier protein | cytoplasm | 2.3.1.15 | WP_002916866.1 or KPNIH16_RS10730 or (KPNIH16_RS24825 and KPNIH16_RS10380) | -
AGPAT181: 1-octadec-7-enoyl-sn-glycerol 3-phosphate O-acyltransferase (n-C18:1) | 1-octadec-11-enoyl-sn-glycerol 3-phosphate + cis-octadec-11-enoyl-[acyl-carrier protein] (n-C18:1) => acyl carrier protein + 1,2-dioctadec-11-enoyl-sn-glycerol 3-phosphate | cytoplasm | 2.3.1.51 | WP_002916826.1 or KPNIH16_RS24695 | -
DASYN181: CDP-diacylglycerol synthetase (n-C18:1) | CTP + proton + 1,2-dioctadec-11-enoyl-sn-glycerol 3-phosphate => CDP-1,2-dioctadec-11-enoylglycerol + Diphosphate | cytoplasm | 2.7.7.41 | WP_002889318.1 or KPNIH16_RS07745 | -
CDAPPA181: CDP-Diacylglycerol pyrophostatase (n-C18:1) | CDP-1,2-dioctadec-11-enoylglycerol + Water => CMP + 2 proton + 1,2-dioctadec-11-enoyl-sn-glycerol 3-phosphate | cytoplasm | 3.6.1.26 | KPNIH16_RS07140 | -
PGSA181: Phosphatidylglycerol synthase (n-C18:1) | CDP-1,2-dioctadec-11-enoylglycerol + Glycerol 3-phosphate => CMP + proton + Phosphatidylglycerophosphate (dioctadec-11-enoyl, n-C18:1) | cytoplasm | 2.7.8.5 | KPNIH16_RS16310 or WP_002911537.1 | -
PGPP181: phosphatidylglycerol phosphate phosphatase (n-C18:1) | Water + Phosphatidylglycerophosphate (dioctadec-11-enoyl, n-C18:1) => Phosphatidylglycerol (dioctadec-11-enoyl, n-C18:1) + hydrogenphosphate | cytoplasm | 3.1.3.27 | WP_004191729.1 or KPNIH16_RS23440 or KPNIH16_RS08425 or WP_002901779.1 | -
PSSA181: Phosphatidylserine syntase (n-C18:1) | CDP-1,2-dioctadec-11-enoylglycerol + L-serine => CMP + proton + phosphatidylserine (dioctadec-11-enoyl, n-C18:1) | cytoplasm | 2.7.8.8 | KPNIH16_RS07590 | -
PSD181: Phosphatidylserine decarboxylase (n-C18:1) | proton + phosphatidylserine (dioctadec-11-enoyl, n-C18:1) => Carbon dioxide + phosphatidylethanolamine (dioctadec-11-enoyl, n-C18:1) | cytoplasm | 4.1.1.65 | KPNIH16_RS11895 | -
LPLIPAL1A181: Lysophospholipase L1 (2-acylglycerophosphotidate, n-C18:1) | 1-octadec-11-enoyl-sn-glycerol 3-phosphate + Water => Glycerol 3-phosphate + proton + octadecenoate (n-C18:1) | cytoplasm | 3.1.1.5 | KPNIH16_RS05970 or WP_002883412.1 | -
G3PATAI15: anteisopentadecanoyl-glycerol-3-phosphate O-acyltransferase | fa4coa,Anteiso-C15:0 CoA Anteisopentadecanoyl-CoA + Glycerol 3-phosphate + proton => 1-anteisopentadecanoyl-sn-glycerol 3-phosphate (12-methyl-tetradecanoyl, anteiso-C15) + Coenzyme A | cytoplasm | 2.3.1.15 | KPNIH16_RS10730 or WP_002916866.1 or (KPNIH16_RS24825 and KPNIH16_RS10380) | -
ACOAAGPATAI15: anteisopentadecanoyl-1-acylglycerol-3-phosphate O-acyltransferase | 1-anteisopentadecanoyl-sn-glycerol 3-phosphate (12-methyl-tetradecanoyl, anteiso-C15) + fa4coa,Anteiso-C15:0 CoA Anteisopentadecanoyl-CoA => Coenzyme A + proton + 1,2-dianteisopentadecanoyl-sn-glycerol 3-phosphate (12-methyl-tetradecanoyl, anteiso-C15) | cytoplasm | 2.3.1.51 | KPNIH16_RS24695 or WP_002916826.1 | -
DASYNAI15: anteisopentadecanoyl-phosphatidate cytidylyltransferase | CTP + proton + 1,2-dianteisopentadecanoyl-sn-glycerol 3-phosphate (12-methyl-tetradecanoyl, anteiso-C15) => CDP-1,2-dianteisopentadecanoylglycerol (12-methyl-tetradecanoyl, anteiso-C15) + Diphosphate | cytoplasm | 2.7.7.41 | WP_002889318.1 or KPNIH16_RS07745 | -
PGSAAI15: anteisopentadecanoyl-CDPdiacylglycerolsn-glycerol-3-phosphate 3-phosphatidyltransferase | CDP-1,2-dianteisopentadecanoylglycerol (12-methyl-tetradecanoyl, anteiso-C15) + Glycerol 3-phosphate => CMP + proton + Phosphatidylglycerophosphate (12-methyl-tetradecanoyl, anteiso-C15) | cytoplasm | 2.7.8.5 | WP_002911537.1 or KPNIH16_RS16310 | -
PGPPAI15: anteisopentadecanoyl-Phosphatidylglycerophosphate phosphohydrolase | Water + Phosphatidylglycerophosphate (12-methyl-tetradecanoyl, anteiso-C15) => Phosphatidylglycerol (12-methyl-tetradecanoyl, anteiso-C15) + hydrogenphosphate | cytoplasm | 3.1.3.27 | KPNIH16_RS23440 or WP_004191729.1 or KPNIH16_RS08425 or WP_002901779.1 | -
PSSAAI15: anteisopentadecanoyl-CDPdiacylglycerol-serine O-phosphatidyltransferase | CDP-1,2-dianteisopentadecanoylglycerol (12-methyl-tetradecanoyl, anteiso-C15) + L-serine => CMP + proton + Phosphatidylserine (12-methyl-tetradecanoyl, anteiso-C15) | cytoplasm | 2.7.8.8 | KPNIH16_RS07590 | -
PSDAI15: anteisopentadecanoyl-phosphatidylserine decarboxylase | proton + Phosphatidylserine (12-methyl-tetradecanoyl, anteiso-C15) => Carbon dioxide + Phosphatidylethanolamine (12-methyl-tetradecanoyl, anteiso-C15) | cytoplasm | 4.1.1.65 | KPNIH16_RS11895 | -
G3PATAI17: anteisoheptadecanoyl-glycerol-3-phosphate O-acyltransferase | fa12coa,Anteiso-C17:0 CoA Anteisoheptadecanoyl-CoA + Glycerol 3-phosphate => 1-anteisoheptadecanoyl-sn-glycerol 3-phosphate (14-methyl-hexadecanoyl, anteiso-C17) + Coenzyme A | cytoplasm | 2.3.1.15 | KPNIH16_RS10730 or WP_002916866.1 or (KPNIH16_RS24825 and KPNIH16_RS10380) | -
ACOAAGPATAI17: anteisoheptadecanoyl-1-acylglycerol-3-phosphate O-acyltransferase | 1-anteisoheptadecanoyl-sn-glycerol 3-phosphate (14-methyl-hexadecanoyl, anteiso-C17) + fa12coa,Anteiso-C17:0 CoA Anteisoheptadecanoyl-CoA => Coenzyme A + 1,2-dianteisoheptadecanoyl-sn-glycerol 3-phosphate (14-methyl-hexadecanoyl, anteiso-C17) | cytoplasm | 2.3.1.51 | WP_002916826.1 or KPNIH16_RS24695 | -
DASYNAI17: anteisoheptadecanoyl-phosphatidate cytidylyltransferase | CTP + proton + 1,2-dianteisoheptadecanoyl-sn-glycerol 3-phosphate (14-methyl-hexadecanoyl, anteiso-C17) => CDP-1,2-dianteisoheptadecanoylglycerol (14-methyl-hexadecanoyl, anteiso-C17) + Diphosphate | cytoplasm | 2.7.7.41 | KPNIH16_RS07745 or WP_002889318.1 | -
PGSAAI17: anteisoheptadecanoyl-CDPdiacylglycerolsn-glycerol-3-phosphate 3-phosphatidyltransferase | CDP-1,2-dianteisoheptadecanoylglycerol (14-methyl-hexadecanoyl, anteiso-C17) + Glycerol 3-phosphate => CMP + proton + Phosphatidylglycerophosphate (14-methyl-hexadecanoyl, anteiso-C17) | cytoplasm | 2.7.8.5 | KPNIH16_RS16310 or WP_002911537.1 | -
PGPPAI17: anteisoheptadecanoyl-Phosphatidylglycerophosphate phosphohydrolase | Water + Phosphatidylglycerophosphate (14-methyl-hexadecanoyl, anteiso-C17) => Phosphatidylglycerol (14-methyl-hexadecanoyl, anteiso-C17) + hydrogenphosphate | cytoplasm | 3.1.3.27 | KPNIH16_RS23440 or WP_004191729.1 or WP_002901779.1 or KPNIH16_RS08425 | -